One subsystem of 657310.3 (emmamglass/Bacterial_Pathogens_GENRE_Database), a genome-scale metabolic model of Enterococcus faecalis: 10 reactions and 24 genes.
The model file names no subsystems; reactions are grouped by the subsystem or pathway that their identifiers have in BiGG, VMH, KEGG or MetaCyc, so a group may be only a fragment of its pathway.
Gene identifiers with a prefix, such as pku:AUO94_12960, appear to be sequence matches in KEGG and can belong to other species.

1. Phosphatidylglycerol:Membrane-Derived-Oligosaccharide-D-Glucose Glycerophosphotransferase, EC 2.7.8.20
   Phosphatidylglycerol + Diglucosyl-diacylglycerol ⇌ Glycerophosphoglycoglycerolipid + 1,2-Diacyl-sn-glycerol  (cytosol)
   Genes: pku:AUO94_12960 or efa:EF1264 or orn:DV701_17895 or efi:OG1RF_11521

2. ATP:1,2-diacylglycerol 3-phosphotransferase, EC 2.7.1.107
   ATP + 1,2-Diacyl-sn-glycerol ⇌ 1,2-diacyl-sn-glycerol 3-phosphate + ADP + H+  (cytosol)
   Genes: ene:ENT_23940 or apr:Apre_0330 or vcp:H9L18_02920 or spz:M5005_Spy0879 or jar:G7057_03290

3. Acyl-Coa:1-Acyl-Sn-Glycerol-3-Phosphate 2-O-Acyltransferase, EC 2.3.1.51
   CoA + 2 H+ + 1,2-diacyl-sn-glycerol 3-phosphate ⇌ 1-Acyl-sn-glycerol 3-phosphate + Acyl-CoA  (cytosol)
   Genes: efa:EF2691

4. acyl-CoA:sn-glycerol-3-phosphate 1-O-acyltransferase, EC 2.3.1.15
   Acyl-CoA + H+ + Glycerol-3-phosphate ⇌ 1-Acyl-sn-glycerol 3-phosphate + CoA  (cytosol)
   Genes: efs:EFS1_2536 or nba:CUN60_11540

5. UDPglucose:1,2-diacylglycerol 3-D-glucosyltransferase, EC 2.4.1.157, 2.4.1.336
   UDP-glucose + 1,2-Diacyl-sn-glycerol ⇌ Glcbeta1->3acyl2Gro + UDP  (cytosol)
   Genes: tnr:Thena_0183 or oxy:HCG48_12185

6. D-Glyceraldehyde:Nad+ Oxidoreductase, EC 1.2.1.3
   D-Glyceraldehyde + H2O + NAD → Glycerate + NADH + 2 H+  (cytosol)
   Genes: ene:ENT_03190

7. Monoacylglycerol Acylhydrolase, EC 3.1.1.23, 3.1.1.79
   Glyceride + H2O ⇌ Carboxylic acid + H+ + Glycerol  (cytosol)
   Genes: cck:Ccar_06355 or mrm:A7982_13246 or req:REQ_42200

8. ATP:glycerol 3-phosphotransferase, EC 2.7.1.30
   Glycerol + ATP ⇌ ADP + H+ + Glycerol-3-phosphate  (cytosol)
   Genes: efa:EF1929

9. Sn-Glycerol-3-Phosphate Phosphohydrolase, EC 3.1.3.21
   Glycerol-3-phosphate + H2O → Glycerol + Phosphate  (cytosol)
   Genes: vpn:A21D_00453 or orn:DV701_01810

10. Glycerol:Nad+ 2-Oxidoreductase, EC 1.1.1.6
   NAD + Glycerol ⇌ NADH + H+ + Glycerone  (cytosol)
   Genes: efa:EF1358 or oni:Osc7112_2189 or cdrk:B9W14_18805

Genes: pku:AUO94_12960, efa:EF1264, orn:DV701_17895, efi:OG1RF_11521, ene:ENT_03190, efa:EF1929, vpn:A21D_00453, orn:DV701_01810, efa:EF1358, oni:Osc7112_2189, cdrk:B9W14_18805, ene:ENT_23940, apr:Apre_0330, vcp:H9L18_02920, spz:M5005_Spy0879, jar:G7057_03290, cck:Ccar_06355, mrm:A7982_13246, req:REQ_42200, tnr:Thena_0183, oxy:HCG48_12185, efs:EFS1_2536, nba:CUN60_11540, efa:EF2691

Subsystem: Glycerolipid metabolism